universe_cyanobacteria (cdanielmachado/carveme): D-Arginine and D-ornithine metabolism
Organism: an organism or community that the file does not name
5 reactions.
The model file names no subsystems; reactions are grouped by the subsystem or pathway that their identifiers have in BiGG, VMH, KEGG or MetaCyc, so a group may be only a fragment of its pathway.

1. ORNR
   Ornithine => D-Ornithine  (cytosol)

2. O45AM
   D-Ornithine => (2R,4S)-2,4-diaminopentanoate + H+  (cytosol)

3. DOP1
   (2R,4S)-2,4-diaminopentanoate + H2O + NADP+ => 2-amino-4-oxopentanoate + NADPH + Ammonium  (cytosol)

4. A24T
   2-amino-4-oxopentanoate + CoA => Acetyl-CoA + D-Alanine  (cytosol)

5. DOP2
   (2R,4S)-2,4-diaminopentanoate + H2O + NAD+ => 2-amino-4-oxopentanoate + NADH + Ammonium  (cytosol)